# Cardiolipin Biosynthesis CL(22:5(4Z,7Z,10Z,13Z,16Z)/22:5(7Z,10Z,13Z,16Z,19Z)/20:3(11Z,14Z,17Z)/20:2(11Z,14Z)) (SMP0342117)

Organism: Mus musculus
Category: Metabolite Pathway / Metabolic

## Reactions among these elements
1. Dihydroxyacetone phosphate + NADH => Glycerol 3-phosphate + NAD; enzyme: Glycerol-3-phosphate dehydrogenase [NAD(+)], cytoplasmic (Gpd1)
2. Osbondoyl-CoA + Glycerol 3-phosphate => Coenzyme A + LysoPA(22:5(4Z,7Z,10Z,13Z,16Z)/0:0); enzyme: Glycerol-3-phosphate acyltransferase (Gpam)
3. LysoPA(22:5(4Z,7Z,10Z,13Z,16Z)/0:0) + Clupanodonoyl-CoA => PA(22:5(4Z,7Z,10Z,13Z,16Z)/22:5(7Z,10Z,13Z,16Z,19Z)) + Coenzyme A; enzyme: 1-Acyl-sn-glycerol-3-phosphate acyltransferase epsilon (Agpat5)
4. Cytidine triphosphate + PA(22:5(4Z,7Z,10Z,13Z,16Z)/22:5(7Z,10Z,13Z,16Z,19Z)) => Pyrophosphate + CDP-DG(22:5(4Z,7Z,10Z,13Z,16Z)/22:5(7Z,10Z,13Z,16Z,19Z)); enzyme: Phosphatidate cytidylyltransferase 2 (Cds2)
5. CDP-DG(22:5(4Z,7Z,10Z,13Z,16Z)/22:5(7Z,10Z,13Z,16Z,19Z)) + Glycerol 3-phosphate => PGP(22:5(4Z,7Z,10Z,13Z,16Z)/22:5(7Z,10Z,13Z,16Z,19Z)) + Cytidine monophosphate; enzyme: CDP-diacylglycerol--glycerol-3-phosphate 3-phosphatidyltransferase, mitochondrial (Pgs1)

## Proteins
Glycerol-3-phosphate dehydrogenase [NAD(+)], cytoplasmic (Gpd1, P13707); Glycerol-3-phosphate dehydrogenase [NAD(+)], cytoplasmic (Gpd1, Q5DTS5); 1-Acyl-sn-glycerol-3-phosphate acyltransferase epsilon (Agpat5, Q9D1E8); 1-acyl-sn-glycerol-3-phosphate acyltransferase epsilon (Agpat5, Q8CGN6); Phosphatidate cytidylyltransferase 2 (Cds2, Q99L43); Phosphatidate cytidylyltransferase 2 (Cds2, Q6NSU1); CDP-diacylglycerol--glycerol-3-phosphate 3-phosphatidyltransferase, mitochondrial (Pgs1, Q8BHF7); CDP-diacylglycerol--glycerol-3-phosphate 3-phosphatidyltransferase, mitochondrial (Pgs1, Q8R4R7); Phosphatidylglycerophosphatase and protein-tyrosine phosphatase 1 (Ptpmt1, Q66GT5); Phosphatidylglycerophosphatase and protein-tyrosine phosphatase 1 (Ptpmt1, Q9D622); Glycerol-3-phosphate acyltransferase; Cardiolipin synthase

## Genes in the diagram
Gpam, Crls1

## Metabolites
CDP-DG(22:5(4Z,7Z,10Z,13Z,16Z)/22:5(7Z,10Z,13Z,16Z,19Z)); Clupanodonoyl-CoA; Coenzyme A; Cytidine monophosphate; Cytidine triphosphate; Dihydroxyacetone phosphate; Glycerol 3-phosphate; Hydrogen Ion; LysoPA(22:5(4Z,7Z,10Z,13Z,16Z)/0:0); NAD; NADH; Osbondoyl-CoA; PA(22:5(4Z,7Z,10Z,13Z,16Z)/22:5(7Z,10Z,13Z,16Z,19Z)); PG(16:0/16:0); PGP(22:5(4Z,7Z,10Z,13Z,16Z)/22:5(7Z,10Z,13Z,16Z,19Z)); Phosphate; Pyrophosphate; Water

## Summary
Cardiolipin (CL) is an important component of the inner mitochondrial membrane where it constitutes about 20% of the total lipid composition. It is essential for the optimal function of numerous enzymes that are involved in mitochondrial energy metabolism (Wikipedia). Cardiolipin biosynthesis occurs mainly in the mitochondria, but there also exists an alternative synthesis route for CDP-diacylglycerol that takes place in the endoplasmic reticulum. This second route may supplement this pathway. All membrane-localized enzymes are coloured dark green in the image. First, dihydroxyacetone phosphate (or glycerone phosphate) from glycolysis is used by the cytosolic enzyme glycerol-3-phosphate dehydrogenase [NAD(+)] to synthesize sn-glycerol 3-phosphate. Second, the mitochondrial outer membrane enzyme glycerol-3-phosphate acyltransferase esterifies an acyl-group to the sn-1 position of sn-glycerol 3-phosphate to form 1-acyl-sn-glycerol 3-phosphate (lysophosphatidic acid or LPA). Third, the enzyme 1-acyl-sn-glycerol-3-phosphate acyltransferase converts LPA into phosphatidic acid (PA or 1,2-diacyl-sn-glycerol 3-phosphate) by esterifying an acyl-group to the sn-2 position of the glycerol backbone. PA is then transferred to the inner mitochondrial membrane to continue cardiolipin synthesis. Fourth, magnesium-dependent phosphatidate cytidylyltransferase catalyzes the conversion of PA into CDP-diacylglycerol. Fifth, CDP-diacylglycerol--glycerol-3-phosphate 3-phosphatidyltransferase synthesizes phosphatidylglycerophosphate (PGP). Sixth, phosphatidylglycerophosphatase and protein-tyrosine phosphatase dephosphorylates PGP to form phosphatidylglycerol (PG). Last, cardiolipin synthase catalyzes the synthesis of cardiolipin by transferring a phosphatidyl group from a second CDP-diacylglycerol to PG. It requires a divalent metal cation cofactor.

## References
PMID 3027100, PMID 3755721, PMID 3015943, PMID 1721057, PMID 16682971, PMID 16141072